Glycerolipid metabolism - Hydrogenobaculum sp. HO
KEGG pathway hho00561
Organism: Hydrogenobaculum sp. HO (Prokaryotes > Bacteria > Aquificota > Hydrogenobaculum)
Derived from the reference map by orthology, which does not show that the pathway is active here.
Class: Metabolism > Lipid metabolism

Reactions
- 1-Acyl-sn-glycerol 3-phosphate => Phosphatidate. Phosphatidate + CoA <=> 1-Acyl-sn-glycerol 3-phosphate + Acyl-CoA (R02241, EC 2.3.1.51). Catalysed by 1-acyl-sn-glycerol-3-phosphate acyltransferase: HydHO_0423.
- Acyl phosphate + sn-Glycerol 3-phosphate => 1-Acyl-sn-glycerol 3-phosphate. Acyl phosphate + sn-Glycerol 3-phosphate <=> 1-Acyl-sn-glycerol 3-phosphate + Orthophosphate (R12241, EC 2.3.1.275). Catalysed by acyl phosphate:glycerol-3-phosphate acyltransferase: HydHO_1187.
- Acyl-[acyl-carrier protein] => Acyl phosphate. Acyl-[acyl-carrier protein] + Orthophosphate <=> Acyl phosphate + Acyl-carrier protein (R12240, EC 2.3.1.274). Catalysed by phosphate acyltransferase: HydHO_0234.
